Cardiolipin Biosynthesis CL(a-13:0/i-15:0/i-22:0/a-15:0) (SMP0046511, PW047417)

Organism: Homo sapiens
Category: Disease

Description:
Cardiolipin (CL) is an important component of the inner mitochondrial membrane where it constitutes about 20% of the total lipid composition. It is essential for the optimal function of numerous enzymes that are involved in mitochondrial energy metabolism. (Wikipedia) Cardiolipin biosynthesis occurs mainly in the mitochondria, but there also exists an alternative synthesis route for CDP-diacylglycerol that takes place in the endoplasmic reticulum. This second route may supplement this pathway. All membrane-localized enzymes are coloured dark green in the image. First, dihydroxyacetone phosphate (or glycerone phosphate) from glycolysis is used by the cytosolic enzyme glycerol-3-phosphate dehydrogenase [NAD(+)] to synthesize sn-glycerol 3-phosphate. Second, the mitochondrial outer membrane enzyme glycerol-3-phosphate acyltransferase esterifies an acyl-group to the sn-1 position of sn-glycerol 3-phosphate to form 1-acyl-sn-glycerol 3-phosphate (lysophosphatidic acid or LPA). Third, the enzyme 1-acyl-sn-glycerol-3-phosphate acyltransferase converts LPA into phosphatidic acid (PA or 1,2-diacyl-sn-glycerol 3-phosphate) by esterifying an acyl-group to the sn-2 position of the glycerol backbone. PA is then transferred to the inner mitochondrial membrane to continue cardiolipin synthesis. Fourth, magnesium-dependent phosphatidate cytidylyltransferase catalyzes the conversion of PA into CDP-diacylglycerol. Fifth, CDP-diacylglycerol--glycerol-3-phosphate 3-phosphatidyltransferase synthesizes phosphatidylglycerophosphate (PGP). Sixth, phosphatidylglycerophosphatase and protein-tyrosine phosphatase dephosphorylates PGP to form phosphatidylglycerol (PG). Last, cardiolipin synthase catalyzes the synthesis of cardiolipin by transferring a phosphatidyl group from a second CDP-diacylglycerol to PG. It requires a divalent metal cation cofactor. Newly synthesized cardiolipins undergo remodeling, a process carried out by the enzyme tafazzin. A mutated tafazzin gene disrupts this post-synthetic remodeling and causes Barth syndrome (BTHS), an X-linked human disease (PMID: 16973164). BTHS patients seem to lack acyl specificity and consequently, many potential cardiolipin species can exist (PMID: 16226238).

Proteins:
Phosphatidate cytidylyltransferase 2 (CDS2, O95674); Cardiolipin synthase (CRLS1, Q9UJA2); CDP-diacylglycerol--glycerol-3-phosphate 3-phosphatidyltransferase, mitochondrial (PGS1, Q32NB8); Glycerol-3-phosphate acyltransferase 1, mitochondrial (GPAM, Q9HCL2); Glycerol-3-phosphate dehydrogenase [NAD(+)], cytoplasmic (GPD1, P21695); Phosphatidylglycerophosphatase and protein-tyrosine phosphatase 1 (PTPMT1, Q8WUK0); 1-acyl-sn-glycerol-3-phosphate acyltransferase epsilon (AGPAT5, Q9NUQ2)

Metabolites:
Anteisotridecanoyl-CoA; CDP-DG(a-13:0/i-15:0); CDP-DG(i-22:0/a-15:0); CL(a-13:0/i-15:0/i-22:0/a-15:0); Coenzyme A; Cytidine monophosphate; Cytidine triphosphate; Dihydroxyacetone phosphate; Glycerol 3-phosphate; Hydrogen Ion; Isopentadecanoyl-CoA; LPA(a-13:0/0:0); NAD; NADH; PA(a-13:0/i-15:0); PG(a-13:0/i-15:0); PGP(a-13:0/i-15:0); Phosphate; Pyrophosphate; Water

Steps:
1. NADH + Dihydroxyacetone phosphate + Hydrogen Ion => NAD + Glycerol 3-phosphate; catalyst: Glycerol-3-phosphate dehydrogenase [NAD(+)], cytoplasmic (GPD1)
2. Anteisotridecanoyl-CoA + Glycerol 3-phosphate => Coenzyme A + LPA(a-13:0/0:0); catalyst: Glycerol-3-phosphate acyltransferase 1, mitochondrial (GPAM)
3. Isopentadecanoyl-CoA + LPA(a-13:0/0:0) => Coenzyme A + PA(a-13:0/i-15:0); catalyst: 1-acyl-sn-glycerol-3-phosphate acyltransferase epsilon (AGPAT5)
4. Cytidine triphosphate + PA(a-13:0/i-15:0) => CDP-DG(a-13:0/i-15:0) + Pyrophosphate; catalyst: Phosphatidate cytidylyltransferase 2 (CDS2); EC 2.7.7.41
5. CDP-DG(a-13:0/i-15:0) + Glycerol 3-phosphate => Cytidine monophosphate + PGP(a-13:0/i-15:0); catalyst: CDP-diacylglycerol--glycerol-3-phosphate 3-phosphatidyltransferase, mitochondrial (PGS1); EC 2.7.8.5
6. Water + PGP(a-13:0/i-15:0) => PG(a-13:0/i-15:0) + Phosphate; catalyst: Phosphatidylglycerophosphatase and protein-tyrosine phosphatase 1 (PTPMT1)
7. CDP-DG(i-22:0/a-15:0) + PG(a-13:0/i-15:0) => Cytidine monophosphate + CL(a-13:0/i-15:0/i-22:0/a-15:0); catalyst: Cardiolipin synthase (CRLS1)

Linked pathways:
Glycolysis via Dihydroxyacetone phosphate

References:
PMID 16678169, PMID 21173190, PMID 22409430, PMID 18238778, PMID 16460752, PMID 24549054, PMID 7772607, PMID 14702039, PMID 17974005